# Cardiolipin Biosynthesis CL(18:1(11Z)/22:5(4Z,7Z,10Z,13Z,16Z)/22:5(4Z,7Z,10Z,13Z,16Z)/22:5(4Z,7Z,10Z,13Z,16Z)) (SMP0028787, PW029664)

Organism: Homo sapiens
Category: Metabolite Pathway / Metabolic

## Reactions and transport
1. NADH + Dihydroxyacetone phosphate + Hydrogen Ion => NAD + Glycerol 3-phosphate; catalyst: Glycerol-3-phosphate dehydrogenase [NAD(+)], cytoplasmic (GPD1)
2. Glycerol 3-phosphate + cis-Vaccenoyl-CoA => Coenzyme A + LPA(18:1(11Z)/0:0); catalyst: Glycerol-3-phosphate acyltransferase 1, mitochondrial (GPAM)
3. Osbondoyl-CoA + LPA(18:1(11Z)/0:0) => Coenzyme A + PA(18:1(11Z)/22:5(4Z,7Z,10Z,13Z,16Z)); catalyst: 1-acyl-sn-glycerol-3-phosphate acyltransferase epsilon (AGPAT5)
4. Cytidine triphosphate + PA(18:1(11Z)/22:5(4Z,7Z,10Z,13Z,16Z)) => CDP-DG(18:1(11Z)/22:5(4Z,7Z,10Z,13Z,16Z)) + Pyrophosphate; catalyst: Phosphatidate cytidylyltransferase 2 (CDS2); EC 2.7.7.41
5. CDP-DG(18:1(11Z)/22:5(4Z,7Z,10Z,13Z,16Z)) + Glycerol 3-phosphate => Cytidine monophosphate + PGP(18:1(11Z)/22:5(4Z,7Z,10Z,13Z,16Z)); catalyst: CDP-diacylglycerol--glycerol-3-phosphate 3-phosphatidyltransferase, mitochondrial (PGS1); EC 2.7.8.5
6. Water + PGP(18:1(11Z)/22:5(4Z,7Z,10Z,13Z,16Z)) => PG(18:1(11Z)/22:5(4Z,7Z,10Z,13Z,16Z)) + Phosphate; catalyst: Phosphatidylglycerophosphatase and protein-tyrosine phosphatase 1 (PTPMT1)
7. PG(18:1(11Z)/22:5(4Z,7Z,10Z,13Z,16Z)) + CDP-DG(22:5(4Z,7Z,10Z,13Z,16Z)/22:5(4Z,7Z,10Z,13Z,16Z)) => Cytidine monophosphate + CL(18:1(11Z)/22:5(4Z,7Z,10Z,13Z,16Z)/22:5(4Z,7Z,10Z,13Z,16Z)/22:5(4Z,7Z,10Z,13Z,16Z)); catalyst: Cardiolipin synthase (CRLS1)

## Linked pathways
Glycolysis via Dihydroxyacetone phosphate

## Proteins
Phosphatidate cytidylyltransferase 2 (CDS2, O95674); Cardiolipin synthase (CRLS1, Q9UJA2); CDP-diacylglycerol--glycerol-3-phosphate 3-phosphatidyltransferase, mitochondrial (PGS1, Q32NB8); Glycerol-3-phosphate acyltransferase 1, mitochondrial (GPAM, Q9HCL2); Glycerol-3-phosphate dehydrogenase [NAD(+)], cytoplasmic (GPD1, P21695); Phosphatidylglycerophosphatase and protein-tyrosine phosphatase 1 (PTPMT1, Q8WUK0); 1-acyl-sn-glycerol-3-phosphate acyltransferase epsilon (AGPAT5, Q9NUQ2)

## Metabolites
CDP-DG(18:1(11Z)/22:5(4Z,7Z,10Z,13Z,16Z)); CDP-DG(22:5(4Z,7Z,10Z,13Z,16Z)/22:5(4Z,7Z,10Z,13Z,16Z)); CL(18:1(11Z)/22:5(4Z,7Z,10Z,13Z,16Z)/22:5(4Z,7Z,10Z,13Z,16Z)/22:5(4Z,7Z,10Z,13Z,16Z)); Coenzyme A; Cytidine monophosphate; Cytidine triphosphate; Dihydroxyacetone phosphate; Glycerol 3-phosphate; Hydrogen Ion; LPA(18:1(11Z)/0:0); NAD; NADH; Osbondoyl-CoA; PA(18:1(11Z)/22:5(4Z,7Z,10Z,13Z,16Z)); PG(18:1(11Z)/22:5(4Z,7Z,10Z,13Z,16Z)); PGP(18:1(11Z)/22:5(4Z,7Z,10Z,13Z,16Z)); Phosphate; Pyrophosphate; Water; cis-Vaccenoyl-CoA

## Description
Cardiolipin (CL) is an important component of the inner mitochondrial membrane where it constitutes about 20% of the total lipid composition. It is essential for the optimal function of numerous enzymes that are involved in mitochondrial energy metabolism. (Wikipedia) Cardiolipin biosynthesis occurs mainly in the mitochondria, but there also exists an alternative synthesis route for CDP-diacylglycerol that takes place in the endoplasmic reticulum. This second route may supplement this pathway. All membrane-localized enzymes are coloured dark green in the image. First, dihydroxyacetone phosphate (or glycerone phosphate) from glycolysis is used by the cytosolic enzyme glycerol-3-phosphate dehydrogenase [NAD(+)] to synthesize sn-glycerol 3-phosphate. Second, the mitochondrial outer membrane enzyme glycerol-3-phosphate acyltransferase esterifies an acyl-group to the sn-1 position of sn-glycerol 3-phosphate to form 1-acyl-sn-glycerol 3-phosphate (lysophosphatidic acid or LPA). Third, the enzyme 1-acyl-sn-glycerol-3-phosphate acyltransferase converts LPA into phosphatidic acid (PA or 1,2-diacyl-sn-glycerol 3-phosphate) by esterifying an acyl-group to the sn-2 position of the glycerol backbone. PA is then transferred to the inner mitochondrial membrane to continue cardiolipin synthesis. Fourth, magnesium-dependent phosphatidate cytidylyltransferase catalyzes the conversion of PA into CDP-diacylglycerol. Fifth, CDP-diacylglycerol--glycerol-3-phosphate 3-phosphatidyltransferase synthesizes phosphatidylglycerophosphate (PGP). Sixth, phosphatidylglycerophosphatase and protein-tyrosine phosphatase dephosphorylates PGP to form phosphatidylglycerol (PG). Last, cardiolipin synthase catalyzes the synthesis of cardiolipin by transferring a phosphatidyl group from a second CDP-diacylglycerol to PG. It requires a divalent metal cation cofactor.

## References
PMID 16678169, PMID 21173190, PMID 22409430, PMID 18238778, PMID 16460752, PMID 24549054, PMID 7772607, PMID 14702039, PMID 17974005